cutin biosynthesis in Serinicoccus marinus
Subsystem of Serinicoccus-marinus (paromita98/RECONSTRUCTION-OF-GENOME-SCALE-METABOLIC-MODEL), a genome-scale metabolic model of Serinicoccus marinus. It holds 47 reactions and 1 gene.

1. Butanoate:CoA ligase (AMP-forming), EC 6.2.1.3
   ATP + CoA + Butyrate → PPi + H+ + AMP + Butyryl-CoA  (cytosol)
   Genes: NZ_CP043808_1_2898746_2900320

2. FACOAL140(ISO), EC 6.2.1.3
   ATP + CoA + fa1 → PPi + AMP + fa1coa  (cytosol)
   Genes: NZ_CP043808_1_2898746_2900320

3. FACOAL150(anteiso), EC 6.2.1.3
   ATP + CoA + fa4 → PPi + AMP + fa4coa  (cytosol)
   Genes: NZ_CP043808_1_2898746_2900320

4. FACOAL150(ISO), EC 6.2.1.3
   ATP + CoA + fa3 → PPi + AMP + fa3coa  (cytosol)
   Genes: NZ_CP043808_1_2898746_2900320

5. FACOAL160(ISO), EC 6.2.1.3
   ATP + CoA + fa6 → PPi + AMP + fa6coa  (cytosol)
   Genes: NZ_CP043808_1_2898746_2900320

6. FACOAL170(anteiso), EC 6.2.1.3
   ATP + CoA + fa12 → PPi + AMP + fa12coa  (cytosol)
   Genes: NZ_CP043808_1_2898746_2900320

7. FACOAL170(ISO), EC 6.2.1.3
   ATP + CoA + fa11 → PPi + AMP + fa11coa  (cytosol)
   Genes: NZ_CP043808_1_2898746_2900320

8. fatty-acid-CoA ligase (decanoate transport via vectoral Co-A coupling), EC 6.2.1.3
   ATP [cytosol] + CoA [cytosol] + H+ [extracellular space] + Decanoate [extracellular space] → PPi [cytosol] + 2 H+ [cytosol] + AMP [cytosol] + Decanoyl-CoA [cytosol]
   Genes: NZ_CP043808_1_2898746_2900320

9. decanoyl-CoA hydrolase, EC 3.1.2.2
   H2O + Decanoyl-CoA → H+ + CoA + Decanoate  (cytosol)

10. fatty-acid--CoA ligase (decanoate), peroxisomal, EC 6.2.1.3
   ATP + CoA + Decanoate → PPi + H+ + AMP + Decanoyl-CoA  (cytosol)
   Genes: NZ_CP043808_1_2898746_2900320

11. fatty-acid-CoA ligase (dodecanoate transport via vectoral Co-A coupling), EC 6.2.1.3
   ATP [cytosol] + CoA [cytosol] + H+ [extracellular space] + ddca [extracellular space] → PPi [cytosol] + 2 H+ [cytosol] + AMP [cytosol] + Lauroyl-CoA [cytosol]
   Genes: NZ_CP043808_1_2898746_2900320

12. lauroyl-CoA hydrolase, EC 3.1.2.2
   H2O + Lauroyl-CoA → H+ + CoA + ddca  (cytosol)

13. acyl-coenzyme A ligase, EC 6.2.1.3
   ATP + CoA + ddca → PPi + H+ + AMP + Lauroyl-CoA  (cytosol)
   Genes: NZ_CP043808_1_2898746_2900320

14. fatty-acid-CoA ligase (tetradecanoate transport via vectoral Co-A coupling), EC 6.2.1.3
   ATP [cytosol] + CoA [cytosol] + H+ [extracellular space] + Myristic acid [extracellular space] → PPi [cytosol] + 2 H+ [cytosol] + AMP [cytosol] + Myristoyl-CoA [cytosol]
   Genes: NZ_CP043808_1_2898746_2900320

15. myristoyl-CoA hydrolase, EC 3.1.2.2
   H2O + Myristoyl-CoA → H+ + CoA + Myristic acid  (cytosol)

16. acyl-coenzyme A ligase, EC 6.2.1.3
   ATP + CoA + Myristic acid → PPi + H+ + AMP + Myristoyl-CoA  (cytosol)
   Genes: NZ_CP043808_1_2898746_2900320

17. fatty-acid-CoA ligase (tetradecenoate transport via vectoral Co-A coupling), EC 6.2.1.3
   ATP [cytosol] + CoA [cytosol] + H+ [extracellular space] + tetradecenoate [extracellular space] → PPi [cytosol] + H+ [cytosol] + AMP [cytosol] + Tetradecenoyl-CoA [cytosol]
   Genes: NZ_CP043808_1_2898746_2900320

18. fatty-acid-CoA ligase (hexadecanoate transport via vectoral Co-A coupling), EC 6.2.1.3
   ATP [cytosol] + CoA [cytosol] + H+ [extracellular space] + Palmitate [extracellular space] → PPi [cytosol] + 2 H+ [cytosol] + AMP [cytosol] + Palmitoyl-CoA [cytosol]
   Genes: NZ_CP043808_1_2898746_2900320

19. Palmitoyl-CoA hydrolase, EC 3.1.2.2
   H2O + Palmitoyl-CoA → H+ + CoA + Palmitate  (cytosol)

20. Palmitate:CoA ligase (AMP-forming), EC 6.2.1.3
   ATP + CoA + Palmitate → PPi + H+ + AMP + Palmitoyl-CoA  (cytosol)
   Genes: NZ_CP043808_1_2898746_2900320

21. fatty-acid-CoA ligase (hexadecenoate transport via vectoral Co-A coupling), EC 6.2.1.3
   ATP [cytosol] + CoA [cytosol] + H+ [extracellular space] + hexadecenoate [extracellular space] → PPi [cytosol] + H+ [cytosol] + AMP [cytosol] + Hexadecenoyl-CoA [cytosol]
   Genes: NZ_CP043808_1_2898746_2900320

22. fatty-acid-CoA ligase (octadecanoate transport via vectoral Co-A coupling), EC 6.2.1.3
   ATP [cytosol] + CoA [cytosol] + H+ [extracellular space] + ocdca [extracellular space] → PPi [cytosol] + 2 H+ [cytosol] + AMP [cytosol] + strcoa [cytosol]
   Genes: NZ_CP043808_1_2898746_2900320

23. Stearoyl-CoA hydrolase, EC 3.1.2.2
   H2O + strcoa → H+ + CoA + ocdca  (cytosol)

24. acyl-coenzyme A ligase, EC 6.2.1.3
   ATP + CoA + ocdca → PPi + H+ + AMP + strcoa  (cytosol)
   Genes: NZ_CP043808_1_2898746_2900320

25. fatty-acid-CoA ligase (octadecenoate transport via vectoral Co-A coupling), EC 6.2.1.3
   ATP [cytosol] + CoA [cytosol] + H+ [extracellular space] + octadecenoate [extracellular space] → PPi [cytosol] + H+ [cytosol] + AMP [cytosol] + Octadecenoyl-CoA [cytosol]
   Genes: NZ_CP043808_1_2898746_2900320

26. fatty-acid-CoA ligase (hexanoate transport via vectoral Co-A coupling), EC 6.2.1.3
   ATP [cytosol] + CoA [cytosol] + H+ [extracellular space] + Hexanoate [extracellular space] → PPi [cytosol] + 2 H+ [cytosol] + AMP [cytosol] + Hexanoyl-CoA [cytosol]
   Genes: NZ_CP043808_1_2898746_2900320

27. fatty-acid-CoA ligase (octanoate transport via vectoral Co-A coupling), EC 6.2.1.3
   ATP [cytosol] + CoA [cytosol] + H+ [extracellular space] + octanoate [extracellular space] → PPi [cytosol] + 2 H+ [cytosol] + AMP [cytosol] + Octanoyl-CoA [cytosol]
   Genes: NZ_CP043808_1_2898746_2900320

28. octanoyl-CoA ligase, EC 6.2.1.3
   ATP + CoA + octanoate → PPi + H+ + AMP + Octanoyl-CoA  (cytosol)
   Genes: NZ_CP043808_1_2898746_2900320

29. fatty-acid--CoA ligase (octadecynoate), EC 6.2.1.3
   ATP + CoA + octadecynoate → PPi + AMP + Octadecynoyl-CoA  (cytosol)
   Genes: NZ_CP043808_1_2898746_2900320

30. fatty-acid--CoA ligase (Iso-C16:1), EC 6.2.1.3
   ATP + CoA + Fatty acid (Iso-C16:1) ⇌ PPi + H+ + AMP + Iso-C16:1 CoA  (cytosol)
   Genes: NZ_CP043808_1_2898746_2900320

31. fatty-acid--CoA ligase (anteiso-C17:1), EC 6.2.1.3
   ATP + CoA + Fatty acid (Anteiso-C17:1) ⇌ PPi + H+ + AMP + Anteiso-C17:1 CoA  (cytosol)
   Genes: NZ_CP043808_1_2898746_2900320

32. fatty-acid--CoA ligase (Iso-C17:1), EC 6.2.1.3
   ATP + CoA + Fatty acid (Iso-C17:1) ⇌ PPi + H+ + AMP + Iso-C17:1 CoA  (cytosol)
   Genes: NZ_CP043808_1_2898746_2900320

33. fatty-acid--CoA ligase (Iso-C14:0), EC 6.2.1.3
   ATP + CoA + fa1 → PPi + AMP + Iso-C14:0 CoA  (cytosol)
   Genes: NZ_CP043808_1_2898746_2900320

34. fatty-acid--CoA ligase (anteiso-C15:0), EC 6.2.1.3
   ATP + CoA + fa4 → PPi + AMP + Anteiso-C15:0 CoA  (cytosol)
   Genes: NZ_CP043808_1_2898746_2900320

35. fatty-acid--CoA ligase (Iso-C15:0), EC 6.2.1.3
   ATP + CoA + fa3 → PPi + AMP + Iso-C15:0 CoA  (cytosol)
   Genes: NZ_CP043808_1_2898746_2900320

36. fatty-acid--CoA ligase (Iso-C16:0), EC 6.2.1.3
   ATP + CoA + fa6 → PPi + AMP + Iso-C16:0 CoA  (cytosol)
   Genes: NZ_CP043808_1_2898746_2900320

37. fatty-acid--CoA ligase (Iso-C17:0), EC 6.2.1.3
   ATP + CoA + fa11 → PPi + AMP + Iso-C17:0 CoA  (cytosol)
   Genes: NZ_CP043808_1_2898746_2900320

38. Icosanoyl-CoA hydrolase, EC 3.1.2.2
   H2O + Icosanoyl-CoA → 2 H+ + CoA + Arachidic acid  (cytosol)

39. Oleoyl-CoA hydrolase, EC 3.1.2.2
   H2O + Oleoyl-CoA → H+ + CoA + Oleate  (cytosol)

40. acyl coa transferase (c18:1(c9)), EC 6.2.1.3
   ATP + CoA + Oleate → PPi + H+ + AMP + cis-octadec-9-enoyl-coa  (cytosol)
   Genes: NZ_CP043808_1_2898746_2900320

41. Linoleoyl-CoA hydrolase, EC 3.1.2.2
   H2O + Linoleoyl-CoA → 2 H+ + CoA + Linoleate  (cytosol)

42. rxn11713, EC 3.1.2.2
   H2O + alpha-Linolenoyl-CoA → 2 H+ + CoA + Linolenate  (cytosol)

43. rxn11714, EC 3.1.2.2
   H2O + (5Z,8Z,11Z,14Z,17Z)-Icosapentaenoyl-CoA → 2 H+ + CoA + Eicosapentaenoic acid  (cytosol)

44. rxn11715, EC 3.1.2.2
   H2O + (4Z,7Z,10Z,13Z,16Z,19Z)-Docosahexaenoyl-CoA → 2 H+ + CoA + Docosahexaenoic acid  (cytosol)

45. rxn11716, EC 3.1.2.2
   H2O + gamma-Linolenoyl-CoA → 2 H+ + CoA + Gamolenic acid  (cytosol)

46. rxn11717, EC 3.1.2.2
   H2O + 8,11,14-Icosatrienoyl-CoA → 2 H+ + CoA + 8,11,14-Icosatrienoate  (cytosol)

47. rxn11718, EC 3.1.2.2
   H2O + Arachidonyl-CoA → 2 H+ + CoA + Arachidonate  (cytosol)